ecYeast9-integrated (HanhanXioyoge/ECOMAP): Reactions with no subsystem (part 9 of 11)
Organism: Saccharomyces cerevisiae S288C
2678 reactions and 666 genes.

- prot_pool -> prot_P53322 in the cytoplasm. usage_prot_P53322, no gene assigned.
- prot_pool -> prot_P00958 in the cytoplasm. usage_prot_P00958, no gene assigned.
- prot_pool -> prot_P51601 in the cytoplasm. usage_prot_P51601, no gene assigned.
- GTP + H2O + 197.785 prot_P51601 -> 7,8-dihydroneopterin 3'-triphosphate + formate + H+ in the cytoplasm. GTP cyclohydrolase I (EC 3.5.4.16), encoded by FOL2 [YGR267C].
- 7,8-dihydroneopterin 3'-triphosphate + H2O -> 7,8-dihydroneopterin 3'-phosphate + diphosphate + H+ in the cytoplasm. dihydroneopterin triphosphate pyrophosphatase, no gene assigned.
- prot_pool -> prot_P53332 in the cytoplasm. usage_prot_P53332, no gene assigned.
- prot_pool -> prot_P15703 in the cytoplasm. usage_prot_P15703, no gene assigned.
- prot_pool -> prot_P32451 in the cytoplasm. usage_prot_P32451, no gene assigned.
- prot_pool -> prot_P53051 in the cytoplasm. usage_prot_P53051, no gene assigned.
- H2O + maltose + 0.0268735 prot_P53051 -> 2 D-glucose in the cytoplasm. alpha-glucosidase (EC 3.2.1.10, 3.2.1.20), encoded by IMA1 [YGR287C].
- prot_pool -> prot_P53048 in the cytoplasm. usage_prot_P53048, no gene assigned.
- prot_pool -> prot_P53341 in the cytoplasm. usage_prot_P53341, no gene assigned.
- H2O + maltose + 0.0266784 prot_P53341 -> 2 D-glucose in the cytoplasm. alpha-glucosidase (EC 3.2.1.10, 3.2.1.20), encoded by MAL12 [YGR292W].
- prot_pool -> prot_P38703 in the cytoplasm. usage_prot_P38703, no gene assigned.
- prot_pool -> prot_P38689 in the cytoplasm. usage_prot_P38689, no gene assigned.
- prot_pool -> prot_P38709 in the cytoplasm. usage_prot_P38709, no gene assigned.
- prot_pool -> prot_P33413 in the cytoplasm. usage_prot_P33413, no gene assigned.
- prot_pool -> prot_P38744 in the cytoplasm. usage_prot_P38744, no gene assigned.
- prot_pool -> prot_P32190 in the cytoplasm. usage_prot_P32190, no gene assigned.
- prot_pool -> prot_P38734 in the cytoplasm. usage_prot_P38734, no gene assigned.
- prot_pool -> prot_P37299 in the cytoplasm. usage_prot_P37299, no gene assigned.
- prot_pool -> prot_P38702 in the cytoplasm. usage_prot_P38702, no gene assigned.
- prot_pool -> prot_P10614 in the cytoplasm. usage_prot_P10614, no gene assigned.
- 2 H+ + lanosterol + 3 NADPH + 3 oxygen + 1.65359 prot_P10614 + 2.09074 prot_P16603 -> 4,4-dimethyl-5alpha-cholesta-8,14,24-trien-3beta-ol + formate + 4 H2O + 3 NADP(+) in the cytoplasm. cytochrome P450 lanosterol 14-alpha-demethylase (NADP) (EC 1.14.13.70, 1.6.2.4), encoded by ERG11 [YHR007C] and NCP1 [YHR042W].
- 4,4-dimethyl-5alpha-cholesta-8,14,24-trien-3beta-ol + H+ + NADPH + 217.139 prot_P32462 -> 14-demethyllanosterol + NADP(+) in the cytoplasm. C-14 sterol reductase (EC 1.3.1.70), encoded by ERG24 [YNL280C].
- prot_pool -> prot_P00447 in the cytoplasm. usage_prot_P00447, no gene assigned.
- prot_pool -> prot_P38705 in the cytoplasm. usage_prot_P38705, no gene assigned.
- prot_pool -> prot_P07347 in the cytoplasm. usage_prot_P07347, no gene assigned.
- prot_pool -> prot_P04076 in the cytoplasm. usage_prot_P04076, no gene assigned.
- prot_pool -> prot_P38707 in the cytoplasm. usage_prot_P38707, no gene assigned.
- prot_pool -> prot_P38708 in the cytoplasm. usage_prot_P38708, no gene assigned.
- prot_pool -> prot_P17423 in the cytoplasm. usage_prot_P17423, no gene assigned.
- prot_pool -> prot_P23968 in the cytoplasm. usage_prot_P23968, no gene assigned.
- prot_pool -> prot_P07275 in the cytoplasm. usage_prot_P07275, no gene assigned.
- prot_pool -> prot_P48836 in the cytoplasm. usage_prot_P48836, no gene assigned.
- prot_pool -> prot_P16603 in the cytoplasm. usage_prot_P16603, no gene assigned.
- prot_pool -> prot_P38773 in the cytoplasm. usage_prot_P38773, no gene assigned.
- H2O + 2-deoxy-D-glucose 6-phosphate + 2.14629 prot_P38773 -> phosphate + 2-deoxy-D-glucose in the cytoplasm. 2-Deoxy-D-glucose 6-phosphate phosphohydrolase (EC 3.1.3.68), encoded by DOG2 [YHR043C].
- phosphate + 2-deoxy-D-glucose + 1.72943 prot_P38773 -> H2O + 2-deoxy-D-glucose 6-phosphate in the cytoplasm. 2-Deoxy-D-glucose 6-phosphate phosphohydrolase (reversible) (EC 3.1.3.68), encoded by DOG2 [YHR043C].
- H2O + 2-deoxy-D-glucose 6-phosphate + 2.18193 prot_P38774 -> phosphate + 2-deoxy-D-glucose in the cytoplasm. 2-Deoxy-D-glucose 6-phosphate phosphohydrolase (EC 3.1.3.68), encoded by DOG1 [YHR044C].
- phosphate + 2-deoxy-D-glucose + 1.75 prot_P38774 -> H2O + 2-deoxy-D-glucose 6-phosphate in the cytoplasm. 2-Deoxy-D-glucose 6-phosphate phosphohydrolase (reversible) (EC 3.1.3.68), encoded by DOG1 [YHR044C].
- prot_pool -> prot_P38774 in the cytoplasm. usage_prot_P38774, no gene assigned.
- prot_pool -> prot_P38710 in the cytoplasm. usage_prot_P38710, no gene assigned.
- prot_pool -> prot_P00427 in the cytoplasm. usage_prot_P00427, no gene assigned.
- prot_pool -> prot_P38787 in the cytoplasm. usage_prot_P38787, no gene assigned.
- 2-dehydropantoate + H+ + NADPH + 0.475789 prot_P38787 -> (R)-pantoate + NADP(+) in the cytoplasm. 2-dehydropantoate 2-reductase (EC 1.1.1.169), encoded by PAN5 [YHR063C].
- prot_pool -> prot_P38790 in the cytoplasm. usage_prot_P38790, no gene assigned.
- prot_pool -> prot_P38791 in the cytoplasm. usage_prot_P38791, no gene assigned.
- prot_pool -> prot_P38604 in the cytoplasm. usage_prot_P38604, no gene assigned.
- (S)-2,3-epoxysqualene + 11970.7 prot_P38604 -> lanosterol in the cytoplasm. lanosterol synthase (EC 5.4.99.7), encoded by ERG7 [YHR072W].
- prot_pool -> prot_P38795 in the cytoplasm. usage_prot_P38795, no gene assigned.
- ATP [nucleus] + deamido-NAD(+) [nucleus] + H2O [nucleus] + L-glutamine [nucleus] + 3.502 prot_P38795 [cytoplasm] -> AMP [nucleus] + diphosphate [nucleus] + H+ [nucleus] + L-glutamate [nucleus] + NAD [nucleus]. NAD synthase (EC 6.3.5.1), encoded by QNS1 [YHR074W].
- AMP [nucleus] + diphosphate [nucleus] + H+ [nucleus] + L-glutamate [nucleus] + NAD [nucleus] + 3.502 prot_P38795 [cytoplasm] -> ATP [nucleus] + deamido-NAD(+) [nucleus] + H2O [nucleus] + L-glutamine [nucleus]. NAD synthase (reversible) (EC 6.3.5.1), encoded by QNS1 [YHR074W].
- prot_pool -> prot_P38714 in the cytoplasm. usage_prot_P38714, no gene assigned.
- prot_pool -> prot_P32467 in the cytoplasm. usage_prot_P32467, no gene assigned.
- prot_pool -> prot_P32465 in the cytoplasm. usage_prot_P32465, no gene assigned.
- prot_pool -> prot_P38695 in the cytoplasm. usage_prot_P38695, no gene assigned.
- prot_pool -> prot_P38812 in the cytoplasm. usage_prot_P38812, no gene assigned.
- prot_pool -> prot_P38715 in the cytoplasm. usage_prot_P38715, no gene assigned.
- H+ + L-arabinose + NADPH + 0.0387625 prot_P38715 -> L-arabinitol + NADP(+) in the cytoplasm. arabinose reductase (EC 1.1.1.-, 1.1.1.21), encoded by GRE3 [YHR104W].
- L-arabinitol + NAD -> H+ + NADH + L-xylulose in the cytoplasm. L-arabinitol:NAD+ 4-oxidoreductase (L-xylulose-forming) (EC 1.1.1.12), no gene assigned.
- D-xylose + H+ + NADPH + 36.434 prot_P38715 -> NADP(+) + xylitol in the cytoplasm. xylose reductase (EC 1.1.1.-, 1.1.1.21), encoded by GRE3 [YHR104W].
- prot_pool -> prot_P38816 in the cytoplasm. usage_prot_P38816, no gene assigned.
- prot_pool -> prot_P38818 in the cytoplasm. usage_prot_P38818, no gene assigned.
- prot_pool -> prot_P38824 in the cytoplasm. usage_prot_P38824, no gene assigned.
- prot_pool -> prot_P38827 in the cytoplasm. usage_prot_P38827, no gene assigned.
- prot_pool -> prot_P22140 in the cytoplasm. usage_prot_P22140, no gene assigned.
- prot_pool -> prot_P18562 in the cytoplasm. usage_prot_P18562, no gene assigned.
- prot_pool -> prot_P38840 in the cytoplasm. usage_prot_P38840, no gene assigned.
- prot_pool -> prot_P06773 in the cytoplasm. usage_prot_P06773, no gene assigned.
- prot_pool -> prot_P38857 in the cytoplasm. usage_prot_P38857, no gene assigned.
- prot_pool -> prot_P38858 in the cytoplasm. usage_prot_P38858, no gene assigned.
- prot_pool -> prot_P00925 in the cytoplasm. usage_prot_P00925, no gene assigned.
- prot_pool -> prot_P38720 in the cytoplasm. usage_prot_P38720, no gene assigned.
- prot_pool -> prot_P29704 in the cytoplasm. usage_prot_P29704, no gene assigned.
- prot_pool -> prot_P38698 in the cytoplasm. usage_prot_P38698, no gene assigned.
- H+ + 2 phosphate + 0.00326741 prot_P38698 -> H2O + polyphosphate in the cytoplasm. Polyphosphate phosphohydrolase (reversible) (EC 3.6.1.10, 3.6.1.-, 3.6.1.11), encoded by PPX1 [YHR201C].
- H2O + triphosphate + 0.00158407 prot_P38698 -> diphosphate + phosphate in the cytoplasm. Triphosphate phosphohydrolase (EC 3.6.1.25), encoded by PPX1 [YHR201C].
- prot_pool -> prot_P38891 in the cytoplasm. usage_prot_P38891, no gene assigned.
- prot_pool -> prot_P38693 in the cytoplasm. usage_prot_P38693, no gene assigned.
- prot_pool -> prot_P38697 in the cytoplasm. usage_prot_P38697, no gene assigned.
- prot_pool -> prot_P40559 in the cytoplasm. usage_prot_P40559, no gene assigned.
- H2O + 1-phosphatidyl-1D-myo-inositol 4,5-bisphosphate (1-16:0, 2-16:1) + 2.73813 prot_P40559 -> 2 H+ + phosphate + 1-phosphatidyl-1D-myo-inositol 4-phosphate (1-16:0, 2-16:1) in the cytoplasm. PI 4,5-P2 phosphatase (1-16:0, 2-16:1), cytoplasm (EC 3.1.3.-, 3.1.3.36), encoded by INP51 [YIL002C].
- H2O + 1-phosphatidyl-1D-myo-inositol 4-phosphate (1-16:0, 2-16:1) + 3.36694 prot_P50942 -> 2 H+ + phosphate + 1-phosphatidyl-1D-myo-inositol (1-16:0, 2-16:1) in the cytoplasm. PI 4-P phosphatase (1-16:0, 2-16:1), cytoplasm (EC 3.1.3.-, 3.1.3.36), encoded by INP52 [YNL106C].
- 1-phosphatidyl-1D-myo-inositol (1-16:0, 2-16:1) -> 0.809028 1-phosphatidyl-1D-myo-inositol backbone + 0.256429 C16:0 chain + 0.254413 C16:1 chain in the cytoplasm. 1-phosphatidyl-1D-myo-inositol (1-16:0, 2-16:1) [cytoplasm] SLIME rxn, no gene assigned.
- H2O + 1-phosphatidyl-1D-myo-inositol 4-phosphate (1-16:0, 2-16:1) + 3.14588 prot_Q12271 -> 2 H+ + phosphate + 1-phosphatidyl-1D-myo-inositol (1-16:0, 2-16:1) in the cytoplasm. PI 4-P phosphatase (1-16:0, 2-16:1), cytoplasm (EC 3.1.3.-, 3.1.3.36), encoded by INP53 [YOR109W].
- H2O + 1-phosphatidyl-1D-myo-inositol 4,5-bisphosphate (1-16:1, 2-16:1) + 2.73813 prot_P40559 -> 2 H+ + phosphate + 1-phosphatidyl-1D-myo-inositol 4-phosphate (1-16:1, 2-16:1) in the cytoplasm. PI 4,5-P2 phosphatase (1-16:1, 2-16:1), cytoplasm (EC 3.1.3.-, 3.1.3.36), encoded by INP51 [YIL002C].
- H2O + 1-phosphatidyl-1D-myo-inositol 4-phosphate (1-16:1, 2-16:1) + 3.36694 prot_P50942 -> 2 H+ + phosphate + 1-phosphatidyl-1D-myo-inositol (1-16:1, 2-16:1) in the cytoplasm. PI 4-P phosphatase (1-16:1, 2-16:1), cytoplasm (EC 3.1.3.-, 3.1.3.36), encoded by INP52 [YNL106C].
- 1-phosphatidyl-1D-myo-inositol (1-16:1, 2-16:1) -> 0.807012 1-phosphatidyl-1D-myo-inositol backbone + 0.508826 C16:1 chain in the cytoplasm. 1-phosphatidyl-1D-myo-inositol (1-16:1, 2-16:1) [cytoplasm] SLIME rxn, no gene assigned.
- H2O + 1-phosphatidyl-1D-myo-inositol 4-phosphate (1-16:1, 2-16:1) + 3.14588 prot_Q12271 -> 2 H+ + phosphate + 1-phosphatidyl-1D-myo-inositol (1-16:1, 2-16:1) in the cytoplasm. PI 4-P phosphatase (1-16:1, 2-16:1), cytoplasm (EC 3.1.3.-, 3.1.3.36), encoded by INP53 [YOR109W].
- H2O + 1-phosphatidyl-1D-myo-inositol 4,5-bisphosphate (1-18:0, 2-16:1) + 2.73813 prot_P40559 -> 2 H+ + phosphate + 1-phosphatidyl-1D-myo-inositol 4-phosphate (1-18:0, 2-16:1) in the cytoplasm. PI 4,5-P2 phosphatase (1-18:0, 2-16:1), cytoplasm (EC 3.1.3.-, 3.1.3.36), encoded by INP51 [YIL002C].
- H2O + 1-phosphatidyl-1D-myo-inositol 4-phosphate (1-18:0, 2-16:1) + 3.36694 prot_P50942 -> 2 H+ + phosphate + 1-phosphatidyl-1D-myo-inositol (1-18:0, 2-16:1) in the cytoplasm. PI 4-P phosphatase (1-18:0, 2-16:1), cytoplasm (EC 3.1.3.-, 3.1.3.36), encoded by INP52 [YNL106C].
- 1-phosphatidyl-1D-myo-inositol (1-18:0, 2-16:1) -> 0.837082 1-phosphatidyl-1D-myo-inositol backbone + 0.254413 C16:1 chain + 0.284483 C18:0 chain in the cytoplasm. 1-phosphatidyl-1D-myo-inositol (1-18:0, 2-16:1) [cytoplasm] SLIME rxn, no gene assigned.
- H2O + 1-phosphatidyl-1D-myo-inositol 4-phosphate (1-18:0, 2-16:1) + 3.14588 prot_Q12271 -> 2 H+ + phosphate + 1-phosphatidyl-1D-myo-inositol (1-18:0, 2-16:1) in the cytoplasm. PI 4-P phosphatase (1-18:0, 2-16:1), cytoplasm (EC 3.1.3.-, 3.1.3.36), encoded by INP53 [YOR109W].
- H2O + 1-phosphatidyl-1D-myo-inositol 4,5-bisphosphate (1-18:1, 2-16:1) + 2.73813 prot_P40559 -> 2 H+ + phosphate + 1-phosphatidyl-1D-myo-inositol 4-phosphate (1-18:1, 2-16:1) in the cytoplasm. PI 4,5-P2 phosphatase (1-18:1, 2-16:1), cytoplasm (EC 3.1.3.-, 3.1.3.36), encoded by INP51 [YIL002C].
- H2O + 1-phosphatidyl-1D-myo-inositol 4-phosphate (1-18:1, 2-16:1) + 3.36694 prot_P50942 -> 2 H+ + phosphate + 1-phosphatidyl-1D-myo-inositol (1-18:1, 2-16:1) in the cytoplasm. PI 4-P phosphatase (1-18:1, 2-16:1), cytoplasm (EC 3.1.3.-, 3.1.3.36), encoded by INP52 [YNL106C].
- 1-phosphatidyl-1D-myo-inositol (1-18:1, 2-16:1) -> 0.835066 1-phosphatidyl-1D-myo-inositol backbone + 0.254413 C16:1 chain + 0.282467 C18:1 chain in the cytoplasm. 1-phosphatidyl-1D-myo-inositol (1-18:1, 2-16:1) [cytoplasm] SLIME rxn, no gene assigned.
- H2O + 1-phosphatidyl-1D-myo-inositol 4-phosphate (1-18:1, 2-16:1) + 3.14588 prot_Q12271 -> 2 H+ + phosphate + 1-phosphatidyl-1D-myo-inositol (1-18:1, 2-16:1) in the cytoplasm. PI 4-P phosphatase (1-18:1, 2-16:1), cytoplasm (EC 3.1.3.-, 3.1.3.36), encoded by INP53 [YOR109W].
- H2O + 1-phosphatidyl-1D-myo-inositol 4,5-bisphosphate (1-16:0, 2-18:1) + 2.73813 prot_P40559 -> 2 H+ + phosphate + 1-phosphatidyl-1D-myo-inositol 4-phosphate (1-16:0, 2-18:1) in the cytoplasm. PI 4,5-P2 phosphatase (1-16:0, 2-18:1), cytoplasm (EC 3.1.3.-, 3.1.3.36), encoded by INP51 [YIL002C].
- H2O + 1-phosphatidyl-1D-myo-inositol 4-phosphate (1-16:0, 2-18:1) + 3.36694 prot_P50942 -> 2 H+ + phosphate + 1-phosphatidyl-1D-myo-inositol (1-16:0, 2-18:1) in the cytoplasm. PI 4-P phosphatase (1-16:0, 2-18:1), cytoplasm (EC 3.1.3.-, 3.1.3.36), encoded by INP52 [YNL106C].
- 1-phosphatidyl-1D-myo-inositol (1-16:0, 2-18:1) -> 0.837082 1-phosphatidyl-1D-myo-inositol backbone + 0.256429 C16:0 chain + 0.282467 C18:1 chain in the cytoplasm. 1-phosphatidyl-1D-myo-inositol (1-16:0, 2-18:1) [cytoplasm] SLIME rxn, no gene assigned.
- H2O + 1-phosphatidyl-1D-myo-inositol 4-phosphate (1-16:0, 2-18:1) + 3.14588 prot_Q12271 -> 2 H+ + phosphate + 1-phosphatidyl-1D-myo-inositol (1-16:0, 2-18:1) in the cytoplasm. PI 4-P phosphatase (1-16:0, 2-18:1), cytoplasm (EC 3.1.3.-, 3.1.3.36), encoded by INP53 [YOR109W].
- H2O + 1-phosphatidyl-1D-myo-inositol 4,5-bisphosphate (1-16:1, 2-18:1) + 2.73813 prot_P40559 -> 2 H+ + phosphate + 1-phosphatidyl-1D-myo-inositol 4-phosphate (1-16:1, 2-18:1) in the cytoplasm. PI 4,5-P2 phosphatase (1-16:1, 2-18:1), cytoplasm (EC 3.1.3.-, 3.1.3.36), encoded by INP51 [YIL002C].
- H2O + 1-phosphatidyl-1D-myo-inositol 4-phosphate (1-16:1, 2-18:1) + 3.36694 prot_P50942 -> 2 H+ + phosphate + 1-phosphatidyl-1D-myo-inositol (1-16:1, 2-18:1) in the cytoplasm. PI 4-P phosphatase (1-16:1, 2-18:1), cytoplasm (EC 3.1.3.-, 3.1.3.36), encoded by INP52 [YNL106C].
- 1-phosphatidyl-1D-myo-inositol (1-16:1, 2-18:1) -> 0.835066 1-phosphatidyl-1D-myo-inositol backbone + 0.254413 C16:1 chain + 0.282467 C18:1 chain in the cytoplasm. 1-phosphatidyl-1D-myo-inositol (1-16:1, 2-18:1) [cytoplasm] SLIME rxn, no gene assigned.
- H2O + 1-phosphatidyl-1D-myo-inositol 4-phosphate (1-16:1, 2-18:1) + 3.14588 prot_Q12271 -> 2 H+ + phosphate + 1-phosphatidyl-1D-myo-inositol (1-16:1, 2-18:1) in the cytoplasm. PI 4-P phosphatase (1-16:1, 2-18:1), cytoplasm (EC 3.1.3.-, 3.1.3.36), encoded by INP53 [YOR109W].
- H2O + 1-phosphatidyl-1D-myo-inositol 4,5-bisphosphate (1-18:0, 2-18:1) + 2.73813 prot_P40559 -> 2 H+ + phosphate + 1-phosphatidyl-1D-myo-inositol 4-phosphate (1-18:0, 2-18:1) in the cytoplasm. PI 4,5-P2 phosphatase (1-18:0, 2-18:1), cytoplasm (EC 3.1.3.-, 3.1.3.36), encoded by INP51 [YIL002C].
- H2O + 1-phosphatidyl-1D-myo-inositol 4-phosphate (1-18:0, 2-18:1) + 3.36694 prot_P50942 -> 2 H+ + phosphate + 1-phosphatidyl-1D-myo-inositol (1-18:0, 2-18:1) in the cytoplasm. PI 4-P phosphatase (1-18:0, 2-18:1), cytoplasm (EC 3.1.3.-, 3.1.3.36), encoded by INP52 [YNL106C].
- 1-phosphatidyl-1D-myo-inositol (1-18:0, 2-18:1) -> 0.865136 1-phosphatidyl-1D-myo-inositol backbone + 0.284483 C18:0 chain + 0.282467 C18:1 chain in the cytoplasm. 1-phosphatidyl-1D-myo-inositol (1-18:0, 2-18:1) [cytoplasm] SLIME rxn, no gene assigned.
- H2O + 1-phosphatidyl-1D-myo-inositol 4-phosphate (1-18:0, 2-18:1) + 3.14588 prot_Q12271 -> 2 H+ + phosphate + 1-phosphatidyl-1D-myo-inositol (1-18:0, 2-18:1) in the cytoplasm. PI 4-P phosphatase (1-18:0, 2-18:1), cytoplasm (EC 3.1.3.-, 3.1.3.36), encoded by INP53 [YOR109W].
- H2O + 1-phosphatidyl-1D-myo-inositol 4,5-bisphosphate (1-18:1, 2-18:1) + 2.73813 prot_P40559 -> 2 H+ + phosphate + 1-phosphatidyl-1D-myo-inositol 4-phosphate (1-18:1, 2-18:1) in the cytoplasm. PI 4,5-P2 phosphatase (1-18:1, 2-18:1), cytoplasm (EC 3.1.3.-, 3.1.3.36), encoded by INP51 [YIL002C].
- H2O + 1-phosphatidyl-1D-myo-inositol 4-phosphate (1-18:1, 2-18:1) + 3.36694 prot_P50942 -> 2 H+ + phosphate + 1-phosphatidyl-1D-myo-inositol (1-18:1, 2-18:1) in the cytoplasm. PI 4-P phosphatase (1-18:1, 2-18:1), cytoplasm (EC 3.1.3.-, 3.1.3.36), encoded by INP52 [YNL106C].
- 1-phosphatidyl-1D-myo-inositol (1-18:1, 2-18:1) -> 0.86312 1-phosphatidyl-1D-myo-inositol backbone + 0.564934 C18:1 chain in the cytoplasm. 1-phosphatidyl-1D-myo-inositol (1-18:1, 2-18:1) [cytoplasm] SLIME rxn, no gene assigned.
- H2O + 1-phosphatidyl-1D-myo-inositol 4-phosphate (1-18:1, 2-18:1) + 3.14588 prot_Q12271 -> 2 H+ + phosphate + 1-phosphatidyl-1D-myo-inositol (1-18:1, 2-18:1) in the cytoplasm. PI 4-P phosphatase (1-18:1, 2-18:1), cytoplasm (EC 3.1.3.-, 3.1.3.36), encoded by INP53 [YOR109W].
- prot_pool -> prot_P40556 in the cytoplasm. usage_prot_P40556, no gene assigned.
- prot_pool -> prot_P39002 in the cytoplasm. usage_prot_P39002, no gene assigned.
- prot_pool -> prot_P40553 in the cytoplasm. usage_prot_P40553, no gene assigned.
- prot_pool -> prot_P40550 in the cytoplasm. usage_prot_P40550, no gene assigned.
- prot_pool -> prot_P40545 in the cytoplasm. usage_prot_P40545, no gene assigned.
- prot_pool -> prot_P40544 in the cytoplasm. usage_prot_P40544, no gene assigned.
- prot_pool -> prot_P38626 in the cytoplasm. usage_prot_P38626, no gene assigned.
- prot_pool -> prot_P40527 in the cytoplasm. usage_prot_P40527, no gene assigned.
- prot_pool -> prot_P41277 in the cytoplasm. usage_prot_P41277, no gene assigned.
- H2O + glycerol 1-phosphate + 0.695614 prot_P41277 -> glycerol + phosphate in the cytoplasm. glycerol-1-phosphate phosphohydrolase, encoded by GPP1 [YIL053W].
- prot_pool -> prot_P21672 in the cytoplasm. usage_prot_P21672, no gene assigned.
- prot_pool -> prot_P40510 in the cytoplasm. usage_prot_P40510, no gene assigned.
- prot_pool -> prot_P04801 in the cytoplasm. usage_prot_P04801, no gene assigned.
- prot_pool -> prot_P40506 in the cytoplasm. usage_prot_P40506, no gene assigned.
- prot_pool -> prot_P40495 in the cytoplasm. usage_prot_P40495, no gene assigned.
- prot_pool -> prot_P08019 in the cytoplasm. usage_prot_P08019, no gene assigned.
- prot_pool -> prot_P40433 in the cytoplasm. usage_prot_P40433, no gene assigned.
- prot_pool -> prot_P00425 in the cytoplasm. usage_prot_P00425, no gene assigned.
- prot_pool -> prot_P07172 in the cytoplasm. usage_prot_P07172, no gene assigned.
- prot_pool -> prot_P40471 in the cytoplasm. usage_prot_P40471, no gene assigned.
- prot_pool -> prot_P20967 in the cytoplasm. usage_prot_P20967, no gene assigned.
- prot_pool -> prot_P40464 in the cytoplasm. usage_prot_P40464, no gene assigned.
- prot_pool -> prot_P40459 in the cytoplasm. usage_prot_P40459, no gene assigned.
- prot_pool -> prot_P32191 in the cytoplasm. usage_prot_P32191, no gene assigned.
- prot_pool -> prot_P27796 in the cytoplasm. usage_prot_P27796, no gene assigned.
- prot_pool -> prot_P00724 in the cytoplasm. usage_prot_P00724, no gene assigned.
- prot_pool -> prot_P40445 in the cytoplasm. usage_prot_P40445, no gene assigned.
- prot_pool -> prot_P0CW40 in the cytoplasm. usage_prot_P0CW40, no gene assigned.
- H2O + maltose + 0.0269155 prot_P0CW40 -> 2 D-glucose in the cytoplasm. alpha-glucosidase (EC 3.2.1.10, 3.2.1.20), encoded by IMA3 [YIL172C].
- prot_pool -> prot_P32375 in the cytoplasm. usage_prot_P32375, no gene assigned.
- prot_pool -> prot_Q04895 in the cytoplasm. usage_prot_Q04895, no gene assigned.
- prot_pool -> prot_P25335 in the cytoplasm. usage_prot_P25335, no gene assigned.
- prot_pool -> prot_P21826 in the cytoplasm. usage_prot_P21826, no gene assigned.
- prot_pool -> prot_P32459 in the cytoplasm. usage_prot_P32459, no gene assigned.
- prot_pool -> prot_P38998 in the cytoplasm. usage_prot_P38998, no gene assigned.
- prot_pool -> prot_P40580 in the cytoplasm. usage_prot_P40580, no gene assigned.
- prot_pool -> prot_P40581 in the cytoplasm. usage_prot_P40581, no gene assigned.
- prot_pool -> prot_P40582 in the cytoplasm. usage_prot_P40582, no gene assigned.
- prot_pool -> prot_P47081 in the cytoplasm. usage_prot_P47081, no gene assigned.
- prot_pool -> prot_P08678 in the cytoplasm. usage_prot_P08678, no gene assigned.
- ATP + 0.0137581 prot_P08678 -> 3',5'-cyclic + diphosphate in the cytoplasm. adenylate cyclase (EC 4.6.1.1), encoded by CYR1 [YJL005W].
- 3',5'-cyclic + H2O + 0.806878 prot_P06776 -> AMP + H+ in the cytoplasm. 3',5'-cyclic-nucleotide phosphodiesterase (EC 3.1.4.17, 3.1.4.53), encoded by PDE2 [YOR360C].
- GTP + 0.218232 prot_P08678 -> 3',5'-cyclic + diphosphate in the cytoplasm. guanylate cyclase (EC 4.6.1.2), encoded by CYR1 [YJL005W].
- 3',5'-cyclic + H2O + 2.52902 prot_P06776 -> GMP + H+ in the cytoplasm. 3',5'-cyclic-nucleotide phosphodiesterase (EC 3.1.4.53), encoded by PDE2 [YOR360C].
- prot_pool -> prot_P47075 in the cytoplasm. usage_prot_P47075, no gene assigned.
- prot_pool -> prot_P09938 in the cytoplasm. usage_prot_P09938, no gene assigned.
- prot_pool -> prot_P47052 in the cytoplasm. usage_prot_P47052, no gene assigned.
- prot_pool -> prot_P47051 in the cytoplasm. usage_prot_P47051, no gene assigned.
- ATP + H+ + (R)-Lipoate + 98.1683 prot_P47051 -> diphosphate + Lipoyl-AMP in the cytoplasm. Putative lipoate-protein ligase A (EC 6.3.1.20) (Altered inheritance rate of mitochondria protein 22), encoded by AIM22 [YJL046W].
- ATP + (R)-Lipoate + Apoprotein + 98.1683 prot_P47051 -> AMP + diphosphate + Protein N6-(lipoyl)lysine in the cytoplasm. [lipoyl-carrier protein]-L-lysine:lipoate ligase (AMP-forming) (EC 6.3.1.20), encoded by AIM22 [YJL046W].
- prot_pool -> prot_P00360 in the cytoplasm. usage_prot_P00360, no gene assigned.
- prot_pool -> prot_P47039 in the cytoplasm. usage_prot_P47039, no gene assigned.
- prot_pool -> prot_P40363 in the cytoplasm. usage_prot_P40363, no gene assigned.
- prot_pool -> prot_P40360 in the cytoplasm. usage_prot_P40360, no gene assigned.
- prot_pool -> prot_P05150 in the cytoplasm. usage_prot_P05150, no gene assigned.
- prot_pool -> prot_P47026 in the cytoplasm. usage_prot_P47026, no gene assigned.
- prot_pool -> prot_P40857 in the cytoplasm. usage_prot_P40857, no gene assigned.
- prot_pool -> prot_P42951 in the cytoplasm. usage_prot_P42951, no gene assigned.
- prot_pool -> prot_P32477 in the cytoplasm. usage_prot_P32477, no gene assigned.
- prot_pool -> prot_P46969 in the cytoplasm. usage_prot_P46969, no gene assigned.
- prot_pool -> prot_P47016 in the cytoplasm. usage_prot_P47016, no gene assigned.
- prot_pool -> prot_P12685 in the cytoplasm. usage_prot_P12685, no gene assigned.
- prot_pool -> prot_P07259 in the cytoplasm. usage_prot_P07259, no gene assigned.
- prot_pool -> prot_P10566 in the cytoplasm. usage_prot_P10566, no gene assigned.
- prot_pool -> prot_P47013 in the cytoplasm. usage_prot_P47013, no gene assigned.
- prot_pool -> prot_P47011 in the cytoplasm. usage_prot_P47011, no gene assigned.
- prot_pool -> prot_P26725 in the cytoplasm. usage_prot_P26725, no gene assigned.
- prot_pool -> prot_P11986 in the cytoplasm. usage_prot_P11986, no gene assigned.
- prot_pool -> prot_P32604 in the cytoplasm. usage_prot_P32604, no gene assigned.
- prot_pool -> prot_P08525 in the cytoplasm. usage_prot_P08525, no gene assigned.
- prot_pool -> prot_P08524 in the cytoplasm. usage_prot_P08524, no gene assigned.
- prot_pool -> prot_P46995 in the cytoplasm. usage_prot_P46995, no gene assigned.
- prot_pool -> prot_P39540 in the cytoplasm. usage_prot_P39540, no gene assigned.
- prot_pool -> prot_P39535 in the cytoplasm. usage_prot_P39535, no gene assigned.
- prot_pool -> prot_P39533 in the cytoplasm. usage_prot_P39533, no gene assigned.
- prot_pool -> prot_P40897 in the cytoplasm. usage_prot_P40897, no gene assigned.
- prot_pool -> prot_P40886 in the cytoplasm. usage_prot_P40886, no gene assigned.
- prot_pool -> prot_P40884 in the cytoplasm. usage_prot_P40884, no gene assigned.
- H2O + maltose + 0.026468 prot_P40884 -> 2 D-glucose in the cytoplasm. alpha-glucosidase (EC 3.2.1.10, 3.2.1.20), encoded by IMA5 [YJL216C].
- prot_pool -> prot_P40885 in the cytoplasm. usage_prot_P40885, no gene assigned.
- prot_pool -> prot_P0CW41 in the cytoplasm. usage_prot_P0CW41, no gene assigned.
- H2O + maltose + 0.0269155 prot_P0CW41 -> 2 D-glucose in the cytoplasm. alpha-glucosidase (EC 3.2.1.10, 3.2.1.20), encoded by IMA4 [YJL221C].
- prot_pool -> prot_P47082 in the cytoplasm. usage_prot_P47082, no gene assigned.
- prot_pool -> prot_P00358 in the cytoplasm. usage_prot_P00358, no gene assigned.
- prot_pool -> prot_P08536 in the cytoplasm. usage_prot_P08536, no gene assigned.
- prot_pool -> prot_P47088 in the cytoplasm. usage_prot_P47088, no gene assigned.
- prot_pool -> prot_P39522 in the cytoplasm. usage_prot_P39522, no gene assigned.
- prot_pool -> prot_P41903 in the cytoplasm. usage_prot_P41903, no gene assigned.
- prot_pool -> prot_P47095 in the cytoplasm. usage_prot_P47095, no gene assigned.
- prot_pool -> prot_P47096 in the cytoplasm. usage_prot_P47096, no gene assigned.
- prot_pool -> prot_P37020 in the cytoplasm. usage_prot_P37020, no gene assigned.
- prot_pool -> prot_P00044 in the cytoplasm. usage_prot_P00044, no gene assigned.
- prot_pool -> prot_P21373 in the cytoplasm. usage_prot_P21373, no gene assigned.
- ATP + NAD + 0.0414014 prot_P21373 -> ADP + H+ + NADP(+) in the cytoplasm. NAD kinase (EC 2.7.1.23, 2.7.1.86), encoded by UTR1 [YJR049C].
- ATP + NADH + 1.02604 prot_P21373 -> ADP + H+ + NADPH in the cytoplasm. NADH kinase (EC 2.7.1.23, 2.7.1.86), encoded by UTR1 [YJR049C].
- prot_pool -> prot_P21375 in the cytoplasm. usage_prot_P21375, no gene assigned.
- prot_pool -> prot_P00572 in the cytoplasm. usage_prot_P00572, no gene assigned.
- prot_pool -> prot_P47119 in the cytoplasm. usage_prot_P47119, no gene assigned.
- H2O + ribonucleoside 5'-triphosphate + 0.013668 prot_P47119 -> diphosphate + H+ + ribonucleoside 5'-phosphate in the cytoplasm. nucleoside-triphosphate diphosphohydrolase (EC 3.6.1.9), encoded by HAM1 [YJR069C].
- H2O + 2'-deoxyribonucleoside 5'-triphosphate + 0.013668 prot_P47119 -> diphosphate + H+ + 2'-deoxyribonucleoside 5'-phosphate in the cytoplasm. Inosine triphosphate pyrophosphatase (ITPase) (Inosine triphosphatase) (EC 3.6.1.9) (Hydroxylaminopurine sensitivity protein 1) (Non-canonical purine NTP pyrophosphatase) (Non-standard purine NTP pyrophosphatase) (Nucleoside-triphosphate diphosphatase) (Nucleoside-triphosphate pyrophosphatase) (NTPase), encoded by HAM1 [YJR069C].
- diphosphate + H+ + 2'-deoxyribonucleoside 5'-phosphate + 0.0776828 prot_P47119 -> H2O + 2'-deoxyribonucleoside 5'-triphosphate in the cytoplasm. Inosine triphosphate pyrophosphatase (ITPase) (Inosine triphosphatase) (EC 3.6.1.9) (Hydroxylaminopurine sensitivity protein 1) (Non-canonical purine NTP pyrophosphatase) (Non-standard purine NTP pyrophosphatase) (Nucleoside-triphosphate diphosphatase) (Nucleoside-triphosphate pyrophosphatase) (NTPase) (reversible), encoded by HAM1 [YJR069C].
- prot_pool -> prot_P05375 in the cytoplasm. usage_prot_P05375, no gene assigned.
- prot_pool -> prot_P23641 in the cytoplasm. usage_prot_P23641, no gene assigned.
- prot_pool -> prot_P47125 in the cytoplasm. usage_prot_P47125, no gene assigned.
- prot_pool -> prot_P33303 in the cytoplasm. usage_prot_P33303, no gene assigned.
- prot_pool -> prot_P38627 in the cytoplasm. usage_prot_P38627, no gene assigned.
- prot_pool -> prot_P00445 in the cytoplasm. usage_prot_P00445, no gene assigned.
- 2 H+ + 2 superoxide + 8.80833e-05 prot_P00445 -> hydrogen peroxide + oxygen in the cytoplasm. superoxide:superoxide oxidoreductase (EC 1.15.1.1), encoded by SOD1 [YJR104C].
- prot_pool -> prot_P47143 in the cytoplasm. usage_prot_P47143, no gene assigned.
- prot_pool -> prot_P03965 in the cytoplasm. usage_prot_P03965, no gene assigned.
- prot_pool -> prot_P47147 in the cytoplasm. usage_prot_P47147, no gene assigned.
- H2O + 1-phosphatidyl-1D-myo-inositol 3-phosphate (1-16:0, 2-16:1) + 2.02404 prot_P47147 -> 2 H+ + phosphate + 1-phosphatidyl-1D-myo-inositol (1-16:0, 2-16:1) in the cytoplasm. PI 3-P phosphatase (1-16:0, 2-16:1), cytoplasm (EC 3.1.3.-, 3.1.3.36, 3.1.3.64), encoded by YMR1 [YJR110W].
- H2O + 1-phosphatidyl-1D-myo-inositol 3-phosphate (1-16:1, 2-16:1) + 2.02404 prot_P47147 -> 2 H+ + phosphate + 1-phosphatidyl-1D-myo-inositol (1-16:1, 2-16:1) in the cytoplasm. PI 3-P phosphatase (1-16:1, 2-16:1), cytoplasm (EC 3.1.3.-, 3.1.3.36, 3.1.3.64), encoded by YMR1 [YJR110W].
- H2O + 1-phosphatidyl-1D-myo-inositol 3-phosphate (1-18:0, 2-16:1) + 2.02404 prot_P47147 -> 2 H+ + phosphate + 1-phosphatidyl-1D-myo-inositol (1-18:0, 2-16:1) in the cytoplasm. PI 3-P phosphatase (1-18:0, 2-16:1), cytoplasm (EC 3.1.3.-, 3.1.3.36, 3.1.3.64), encoded by YMR1 [YJR110W].
- H2O + 1-phosphatidyl-1D-myo-inositol 3-phosphate (1-18:1, 2-16:1) + 2.02404 prot_P47147 -> 2 H+ + phosphate + 1-phosphatidyl-1D-myo-inositol (1-18:1, 2-16:1) in the cytoplasm. PI 3-P phosphatase (1-18:1, 2-16:1), cytoplasm (EC 3.1.3.-, 3.1.3.36, 3.1.3.64), encoded by YMR1 [YJR110W].
- H2O + 1-phosphatidyl-1D-myo-inositol 3-phosphate (1-16:0, 2-18:1) + 2.02404 prot_P47147 -> 2 H+ + phosphate + 1-phosphatidyl-1D-myo-inositol (1-16:0, 2-18:1) in the cytoplasm. PI 3-P phosphatase (1-16:0, 2-18:1), cytoplasm (EC 3.1.3.-, 3.1.3.36, 3.1.3.64), encoded by YMR1 [YJR110W].
- H2O + 1-phosphatidyl-1D-myo-inositol 3-phosphate (1-16:1, 2-18:1) + 2.02404 prot_P47147 -> 2 H+ + phosphate + 1-phosphatidyl-1D-myo-inositol (1-16:1, 2-18:1) in the cytoplasm. PI 3-P phosphatase (1-16:1, 2-18:1), cytoplasm (EC 3.1.3.-, 3.1.3.36, 3.1.3.64), encoded by YMR1 [YJR110W].
- H2O + 1-phosphatidyl-1D-myo-inositol 3-phosphate (1-18:0, 2-18:1) + 2.02404 prot_P47147 -> 2 H+ + phosphate + 1-phosphatidyl-1D-myo-inositol (1-18:0, 2-18:1) in the cytoplasm. PI 3-P phosphatase (1-18:0, 2-18:1), cytoplasm (EC 3.1.3.-, 3.1.3.36, 3.1.3.64), encoded by YMR1 [YJR110W].
- H2O + 1-phosphatidyl-1D-myo-inositol 3-phosphate (1-18:1, 2-18:1) + 2.02404 prot_P47147 -> 2 H+ + phosphate + 1-phosphatidyl-1D-myo-inositol (1-18:1, 2-18:1) in the cytoplasm. PI 3-P phosphatase (1-18:1, 2-18:1), cytoplasm (EC 3.1.3.-, 3.1.3.36, 3.1.3.64), encoded by YMR1 [YJR110W].
- prot_pool -> prot_P00830 in the cytoplasm. usage_prot_P00830, no gene assigned.
- prot_pool -> prot_P47164 in the cytoplasm. usage_prot_P47164, no gene assigned.
- prot_pool -> prot_P32906 in the cytoplasm. usage_prot_P32906, no gene assigned.
- prot_pool -> prot_P47165 in the cytoplasm. usage_prot_P47165, no gene assigned.
- prot_pool -> prot_P47169 in the cytoplasm. usage_prot_P47169, no gene assigned.
- prot_pool -> prot_P31116 in the cytoplasm. usage_prot_P31116, no gene assigned.
- prot_pool -> prot_P46971 in the cytoplasm. usage_prot_P46971, no gene assigned.
- prot_pool -> prot_P47176 in the cytoplasm. usage_prot_P47176, no gene assigned.
- prot_pool -> prot_P47177 in the cytoplasm. usage_prot_P47177, no gene assigned.
- prot_pool -> prot_P15365 in the cytoplasm. usage_prot_P15365, no gene assigned.
- prot_pool -> prot_P47180 in the cytoplasm. usage_prot_P47180, no gene assigned.
- prot_pool -> prot_P47182 in the cytoplasm. usage_prot_P47182, no gene assigned.
- prot_pool -> prot_P47185 in the cytoplasm. usage_prot_P47185, no gene assigned.
- prot_pool -> prot_P35497 in the cytoplasm. usage_prot_P35497, no gene assigned.
- D-glucitol + NAD + 0.0658489 prot_P35497 -> D-fructose + H+ + NADH in the cytoplasm. D-sorbitol dehydrogenase (D-fructose producing) (EC 1.1.1.14), encoded by SOR1 [YJR159W].
- L-glucitol + NAD + 0.0658489 prot_P35497 -> H+ + L-sorbose + NADH in the cytoplasm. L-sorbitol dehydrogenase (L-sorbose-producing) (EC 1.1.1.14), encoded by SOR1 [YJR159W].
- prot_pool -> prot_P0CE00 in the cytoplasm. usage_prot_P0CE00, no gene assigned.
- prot_pool -> prot_Q02196 in the cytoplasm. usage_prot_Q02196, no gene assigned.
- prot_pool -> prot_P36107 in the cytoplasm. usage_prot_P36107, no gene assigned.
- prot_pool -> prot_P28496 in the cytoplasm. usage_prot_P28496, no gene assigned.
- prot_pool -> prot_P30902 in the cytoplasm. usage_prot_P30902, no gene assigned.
- prot_pool -> prot_P29703 in the cytoplasm. usage_prot_P29703, no gene assigned.
- prot_pool -> prot_P15700 in the cytoplasm. usage_prot_P15700, no gene assigned.
- ATP + CMP + 0.0155373 prot_P15700 -> ADP + CDP in the cytoplasm. cytidylate kinase (CMP), encoded by URA6 [YKL024C].
- prot_pool -> prot_P36014 in the cytoplasm. usage_prot_P36014, no gene assigned.
- prot_pool -> prot_P36013 in the cytoplasm. usage_prot_P36013, no gene assigned.
- prot_pool -> prot_P32861 in the cytoplasm. usage_prot_P32861, no gene assigned.
- prot_pool -> prot_P35731 in the cytoplasm. usage_prot_P35731, no gene assigned.
- prot_pool -> prot_P14540 in the cytoplasm. usage_prot_P14540, no gene assigned.
- prot_pool -> prot_P36010 in the cytoplasm. usage_prot_P36010, no gene assigned.
- ATP + GDP + 0.0022871 prot_P36010 -> ADP + GTP in the cytoplasm. nucleoside diphosphate kinase (EC 2.7.4.6), encoded by YNK1 [YKL067W].
- ATP + UDP + 0.0022871 prot_P36010 -> ADP + UTP in the cytoplasm. nucleoside-diphosphate kinase (ATP:UDP) (EC 2.7.4.6), encoded by YNK1 [YKL067W].
- prot_pool -> prot_P36088 in the cytoplasm. usage_prot_P36088, no gene assigned.
- prot_pool -> prot_P31412 in the cytoplasm. usage_prot_P31412, no gene assigned.
- prot_pool -> prot_P17505 in the cytoplasm. usage_prot_P17505, no gene assigned.
- prot_pool -> prot_Q00873 in the cytoplasm. usage_prot_Q00873, no gene assigned.
- prot_pool -> prot_P36076 in the cytoplasm. usage_prot_P36076, no gene assigned.
- prot_pool -> prot_P28321 in the cytoplasm. usage_prot_P28321, no gene assigned.
- prot_pool -> prot_P14904 in the cytoplasm. usage_prot_P14904, no gene assigned.
- prot_pool -> prot_P14742 in the cytoplasm. usage_prot_P14742, no gene assigned.
- prot_pool -> prot_Q01802 in the cytoplasm. usage_prot_Q01802, no gene assigned.
- prot_pool -> prot_P32332 in the cytoplasm. usage_prot_P32332, no gene assigned.
- prot_pool -> prot_P33401 in the cytoplasm. usage_prot_P33401, no gene assigned.
- prot_pool -> prot_P36001 in the cytoplasm. usage_prot_P36001, no gene assigned.
- prot_pool -> prot_P34163 in the cytoplasm. usage_prot_P34163, no gene assigned.
- prot_pool -> prot_P33421 in the cytoplasm. usage_prot_P33421, no gene assigned.
- prot_pool -> prot_P36062 in the cytoplasm. usage_prot_P36062, no gene assigned.
- prot_pool -> prot_Q00711 in the cytoplasm. usage_prot_Q00711, no gene assigned.
- prot_pool -> prot_P36060 in the cytoplasm. usage_prot_P36060, no gene assigned.
- prot_pool -> prot_P00950 in the cytoplasm. usage_prot_P00950, no gene assigned.
- prot_pool -> prot_P36051 in the cytoplasm. usage_prot_P36051, no gene assigned.
- prot_pool -> prot_P36029 in the cytoplasm. usage_prot_P36029, no gene assigned.
- prot_pool -> prot_P32895 in the cytoplasm. usage_prot_P32895, no gene assigned.
- prot_pool -> prot_P07149 in the cytoplasm. usage_prot_P07149, no gene assigned.
- prot_pool -> prot_P08432 in the cytoplasm. usage_prot_P08432, no gene assigned.
- prot_pool -> prot_P34230 in the cytoplasm. usage_prot_P34230, no gene assigned.
- ATP [cytoplasm] + H2O [cytoplasm] + lauroyl-CoA [cytoplasm] + 3.77794 prot_P34230 [cytoplasm] + 3.89071 prot_P41909 [cytoplasm] -> ADP [cytoplasm] + H+ [cytoplasm] + lauroyl-CoA [peroxisome] + phosphate [cytoplasm]. fatty acyl-CoA transport via ABC system (C12:0), encoded by PXA2 [YKL188C] and PXA1 [YPL147W].
- ATP [cytoplasm] + H2O [cytoplasm] + myristoyl-CoA [cytoplasm] + 3.80918 prot_P34230 [cytoplasm] + 3.92288 prot_P41909 [cytoplasm] -> ADP [cytoplasm] + H+ [cytoplasm] + myristoyl-CoA [peroxisome] + phosphate [cytoplasm]. fatty acyl-CoA transport via ABC system (C14:0), encoded by PXA2 [YKL188C] and PXA1 [YPL147W].
- ATP [cytoplasm] + H2O [cytoplasm] + palmitoleoyl-CoA(4-) [cytoplasm] + 3.38803 prot_P34230 [cytoplasm] + 3.48915 prot_P41909 [cytoplasm] -> ADP [cytoplasm] + H+ [cytoplasm] + phosphate [cytoplasm] + palmitoleoyl-CoA(4-) [peroxisome]. fatty acyl-CoA transport via ABC system (C16:1), encoded by PXA2 [YKL188C] and PXA1 [YPL147W].
- ATP [cytoplasm] + H2O [cytoplasm] + oleoyl-CoA [cytoplasm] + 3.40664 prot_P34230 [cytoplasm] + 3.50832 prot_P41909 [cytoplasm] -> ADP [cytoplasm] + H+ [cytoplasm] + oleoyl-CoA [peroxisome] + phosphate [cytoplasm]. fatty acyl-CoA transport via ABC system (C18:1), encoded by PXA2 [YKL188C] and PXA1 [YPL147W].
- ATP [cytoplasm] + H2O [cytoplasm] + icosanoyl-CoA [cytoplasm] + 3.37963 prot_P34230 [cytoplasm] + 3.4805 prot_P41909 [cytoplasm] -> ADP [cytoplasm] + H+ [cytoplasm] + phosphate [cytoplasm] + icosanoyl-CoA [peroxisome]. fatty acyl-CoA transport via ABC system (C20:0), encoded by PXA2 [YKL188C] and PXA1 [YPL147W].
- ATP [cytoplasm] + H2O [cytoplasm] + docosanoyl-CoA [cytoplasm] + 3.44896 prot_P34230 [cytoplasm] + 3.55191 prot_P41909 [cytoplasm] -> ADP [cytoplasm] + H+ [cytoplasm] + phosphate [cytoplasm] + docosanoyl-CoA [peroxisome]. fatty acyl-CoA transport via ABC system (C22:0), encoded by PXA2 [YKL188C] and PXA1 [YPL147W].